One subsystem of Path2Models BMID000000141153, a genome-scale metabolic model of Chlorobium limicola (strain DSM 245 / NBRC 103803): 2 reactions and 1 gene.
The model assigns no subsystems; reactions are grouped by the KEGG pathway of their KEGG reaction, so a group may be only a fragment of its pathway. Arrows are two-way because the pipeline did not curate directions.

1. farnesyl-diphosphate:farnesyl-diphosphate farnesyltransferase, EC 2.5.1.-, 2.5.1.103, 2.5.1.21, 2.5.1.96
   2 Farnesyl diphosphate ⇌ diphosphate(3-) + presqualene diphosphate  (intracellular)
   Genes: MetaCyc_GHUH_1624_MONOMER

2. presqualene-diphosphate diphosphate-lyase (reducing, squalene-forming), EC 1.3.1.-, 1.3.1.96, 2.5.1.21
   H(+) + presqualene diphosphate + NADPH ⇌ diphosphate(3-) + squalene + NADP(+)  (intracellular)
   Genes: MetaCyc_GHUH_1624_MONOMER

Subsystem: Sesquiterpenoid and triterpenoid biosynthesis